Histidine Metabolism in an organism or community that the file does not name
Subsystem of pelargonidin_model (AndrasHartmann/OptPipe), a genome-scale metabolic model of an organism or community that the file does not name. It holds 10 reactions and 10 genes.

1. prsA
   ATP C10H12N5O13P3 + Alpha-D-Ribose 5-phosphate -> AMP C10H12N5O7P + 5-Phospho-alpha-D-ribose 1-diphosphate  (cytoplasm)
   Genes: prs

2. hisG
   ATP C10H12N5O13P3 + 5-Phospho-alpha-D-ribose 1-diphosphate -> Diphosphate + 1-(5-Phosphoribosyl)-ATP  (cytoplasm)
   Genes: hisG

3. hisE
   H2O + 1-(5-Phosphoribosyl)-ATP -> Diphosphate + 1-(5-Phosphoribosyl)-AMP  (cytoplasm)
   Genes: hisI_1

4. hisI
   H2O + 1-(5-Phosphoribosyl)-AMP -> 1-(5-Phosphoribosyl)-5-[(5-phosphoribosylamino)methylideneamino]imidazole-4-carboxamide  (cytoplasm)
   Genes: hisI_2

5. hisA
   1-(5-Phosphoribosyl)-5-[(5-phosphoribosylamino)methylideneamino]imidazole-4-carboxamide -> 5-[(5-phospho-1-deoxyribulos-1-ylamino)methylideneamino]-1-(5-phosphoribosyl)imidazole-4-carboxamide  (cytoplasm)
   Genes: hisA

6. hisFH
   Ammonia + 5-[(5-phospho-1-deoxyribulos-1-ylamino)methylideneamino]-1-(5-phosphoribosyl)imidazole-4-carboxamide <-> 5-Amino-1-(5-Phospho-D-ribosyl)imidazole-4-carboxamide + D-erythro-1-(Imidazol-4-yl)glycerol 3-phosphate  (cytoplasm)
   Genes: hisFH

7. hisB
   D-erythro-1-(Imidazol-4-yl)glycerol 3-phosphate -> H2O + 3-(Imidazol-4-yl)-2-oxopropyl phosphate  (cytoplasm)
   Genes: hisB_1

8. hisC
   L-Glutamate + 3-(Imidazol-4-yl)-2-oxopropyl phosphate -> 2-Oxoglutarate + L-Histidinol phosphate  (cytoplasm)
   Genes: hisC

9. hisN
   H2O + L-Histidinol phosphate <-> 3 H+ + Phosphate + L-Histidinol  (cytoplasm)
   Genes: hisB_2

10. hisD
   H2O + 2 NAD+ + L-Histidinol -> 2 H+ + 2 NADH + L-Histidine  (cytoplasm)
   Genes: hisD